Coenzyme A Biosynthesis in Vibrio cholerae O1 biovar El Tor str. N16961
Subsystem of Vibrio_cholerae_O1_biovar_eltor_str._N16961_SEED_model (yw595/SEED), a genome-scale metabolic model of Vibrio cholerae O1 biovar El Tor str. N16961. It holds 9 reactions and 8 genes.

reaction | equation | compartment | EC | gene rule | PMID
rxn00912: 5,10-Methylenetetrahydrofolate:3-methyl-2-oxobutanoate | H2O + 3-Methyl-2-oxobutanoate + 5-10-Methylenetetrahydrofolate ⇌ Tetrahydrofolate + 2-Dehydropantoate | cytosol | 2.1.2.11 | peg.583 | -
rxn01790: (R)-Pantoate:NADP+ 2-oxidoreductase | NADP + Pantoate ⇌ NADPH + H+ + 2-Dehydropantoate | cytosol | 1.1.1.169 | (peg.160) or (peg.2279) | -
rxn01791: (R)-Pantoate:beta-alanine ligase (AMP-forming) | ATP + beta-Alanine + Pantoate → PPi + AMP + PAN | cytosol | 6.3.2.1 | peg.582 | -
rxn12510: ATP:pantothenate 4'-phosphotransferase | ATP + PAN ⇌ ADP + 4-phosphopantothenate | cytosol | 2.7.1.33 | peg.4398 | -
rxn09177: phosphopantothenate-cysteine ligase | CTP + L-Cysteine + 4-phosphopantothenate → PPi + CMP + (R)-4'-Phosphopantothenoyl-L-cysteine | cytosol | 6.3.2.5 | peg.213 | -
rxn02341: N-[(R)-4'-Phosphopantothenoyl]-L-cysteine carboxy-lyase | H+ + (R)-4'-Phosphopantothenoyl-L-cysteine → CO2 + Phosphopantetheine | cytosol | 4.1.1.36 | peg.213 | -
rxn02175: ATP:pantetheine-4'-phosphate adenylyltransferase | ATP + Phosphopantetheine ⇌ PPi + Dephospho-CoA | cytosol | 2.7.7.3 | peg.220 | -
rxn00100: ATP:dephospho-CoA 3'-phosphotransferase | ATP + Dephospho-CoA → ADP + CoA | cytosol | 2.7.1.24 | peg.4249 | -
rxn12512: (R)-4'-Phosphopantothenate:L-cysteine ligase | ATP + L-Cysteine + 4-phosphopantothenate → PPi + AMP + (R)-4'-Phosphopantothenoyl-L-cysteine | cytosol | 6.3.2.5 | peg.213 | -

Genes: peg.583, peg.4249, peg.213, peg.582, peg.4398, peg.220, peg.160, peg.2279